Pathway: DNA replication - Burkholderia mallei 23344
KEGG pathway bmal03030
Organism: Burkholderia mallei 23344 (Prokaryotes > Bacteria > Betaproteobacteria > Burkholderia)
The steps and any description are KEGG's general ones. This genome's genes are matched to them by orthology.
Class: Genetic Information Processing > Replication and repair

Genes
  dnaQ (DM55_2735): DNA polymerase III, epsilon subunit [K02342; EC 2.7.7.7]
  dnaE (DM55_2526): DNA polymerase III, alpha subunit [K02337; EC 2.7.7.7]
  dnaX (DM55_3): DNA polymerase III, subunit gamma and tau [K02343; EC 2.7.7.7]
  holB (DM55_62): DNA polymerase III, delta' subunit [K02341; EC 2.7.7.7]
  holA (DM55_645): DNA polymerase III, delta subunit [K02340; EC 2.7.7.7]
  DM55_2035: DNA polymerase III chi subunit, HolC family protein [K02339; EC 2.7.7.7]
  dnaN (DM55_401): DNA polymerase III, beta subunit [K02338; EC 2.7.7.7]
  dnaB (DM55_38): replicative DNA helicase [K02314; EC 5.6.2.3]
  dnaG (DM55_3402): DNA primase [K02316; EC 2.7.7.101]
  ssb (DM55_1102): single-stranded DNA-binding family protein [K03111]
  DM55_2736: RNase H family protein [K03469; EC 3.1.26.4]
  DM55_191: ribonuclease HII family protein [K03470; EC 3.1.26.4]
  polA (DM55_3417): DNA polymerase I [K02335; EC 2.7.7.7]
  ligA (DM55_210): DNA ligase, NAD-dependent [K01972; EC 6.5.1.2]
